MetaCyc:L-arginine biosynthesis I (via L-ornithine) in an organism or community that the file does not name
Subsystem of Model Exported from COBRA Toolbox (emilpaulitz/PCM), a genome-scale metabolic model of an organism or community that the file does not name. It holds 4 reactions and 6 genes.

reaction | equation | compartment | EC | gene rule | PMID
CBP synthase | H2O, water + 2 Adenosine 5-triphosphate + Glutamine + Bicarbonate -> 2 Adenosine 5-diphosphate + Orthophosphate + Glutamate + 2 H+, proton + Carbamoyl phosphate | chloroplast | 6.3.5.5 | (ATAre_1_1G36360 and ATAre_1_3G27160) or (ATAre_1_1G36360 and ATAre_1_3G36590) | -
2-(Nomega-L-arginino)succinate arginine-lyase (fumarate-forming) | N-(L-Arginino)succinate <-> L-Arginine + 2 H+, proton + Fumarate | chloroplast | 4.3.2.1 | ATAre_1_5G19120 | -
Carbamoyl-phosphate:L-ornithine carbamoyltransferase | L-Ornithine + Carbamoyl phosphate <-> Orthophosphate + L-Citrulline | chloroplast | 2.1.3.3 | ATAre_1_1G66460 | -
L-Citrulline:L-aspartate ligase (AMP-forming) | Adenosine 5-triphosphate + Aspartate + L-Citrulline -> Diphosphate, Pyrophosphate + Adenosine 5-monophosphate + N-(L-Arginino)succinate | chloroplast | 6.3.4.5 | ATAre_1_4G31470 | -

Genes: ATAre_1_5G19120, ATAre_1_1G66460, ATAre_1_4G31470, ATAre_1_1G36360, ATAre_1_3G27160, ATAre_1_3G36590